A KEGG organism pathway
Organism: Streptococcus suis SS12 (serotype 1/2) (Prokaryotes > Bacteria > Bacilli > Streptococcus)
Derived from the reference map by orthology, which does not show that the pathway is active here.

Reactions:
Phosphatidate => CDP-diacylglycerol. CTP + Phosphatidate <=> Diphosphate + CDP-diacylglycerol (R01799, EC 2.7.7.41). Catalysed by phosphatidate cytidylyltransferase: SSU12_1899.
1,2-Diacyl-sn-glycerol => Phosphatidate. ATP + 1,2-Diacyl-sn-glycerol <=> ADP + Phosphatidate (R02240, EC 2.7.1.107). Catalysed by diacylglycerol kinase (ATP): SSU12_1086.
sn-Glycero-3-phosphocholine => sn-Glycerol 3-phosphate + Choline. sn-Glycero-3-phosphocholine + H2O <=> Choline + sn-Glycerol 3-phosphate (R01030, EC 3.1.4.46). Catalysed by glycerophosphoryl diester phosphodiesterase: SSU12_0187.
sn-Glycerol 3-phosphate <=> Glycerone phosphate. sn-Glycerol 3-phosphate + NAD+ <=> Glycerone phosphate + NADH + H+ (R00842, EC 1.1.1.94). Catalysed by glycerol-3-phosphate dehydrogenase (NAD(P)+): gpsA (SSU12_1976).
1-Acyl-sn-glycerol 3-phosphate => Phosphatidate. Phosphatidate + CoA <=> 1-Acyl-sn-glycerol 3-phosphate + Acyl-CoA (R02241, EC 2.3.1.51). Catalysed by 1-acyl-sn-glycerol-3-phosphate acyltransferase: SSU12_0608.
sn-Glycerol 3-phosphate <=> Glycerone phosphate. sn-Glycerol 3-phosphate + NADP+ <=> Glycerone phosphate + NADPH + H+ (R00844, EC 1.1.1.94). Catalysed by glycerol-3-phosphate dehydrogenase (NAD(P)+): gpsA.
sn-Glycerol 3-phosphate <=> Glycerone phosphate. sn-Glycerol 3-phosphate + Oxygen <=> Glycerone phosphate + Hydrogen peroxide (R00846, EC 1.1.3.21). Catalysed by alpha-glycerophosphate oxidase: SSU12_0675.
sn-Glycerol 3-phosphate => 1-Acyl-sn-glycerol 3-phosphate. Acyl phosphate + sn-Glycerol 3-phosphate <=> 1-Acyl-sn-glycerol 3-phosphate + Orthophosphate (R12241, EC 2.3.1.275). Catalysed by acyl phosphate:glycerol-3-phosphate acyltransferase: SSU12_0708.
sn-Glycero-3-phosphoethanolamine => Ethanolamine + sn-Glycerol 3-phosphate. sn-Glycero-3-phosphoethanolamine + H2O <=> Ethanolamine + sn-Glycerol 3-phosphate (R01470, EC 3.1.4.46). Catalysed by glycerophosphoryl diester phosphodiesterase: SSU12_0187.
CDP-diacylglycerol => Phosphatidylglycerophosphate. CDP-diacylglycerol + sn-Glycerol 3-phosphate <=> CMP + Phosphatidylglycerophosphate (R01801, EC 2.7.8.5). Catalysed by CDP-diacylglycerol---glycerol-3-phosphate 3-phosphatidyltransferase: SSU12_2091.
Phosphatidylglycerol => Cardiolipin. 2 Phosphatidylglycerol <=> Cardiolipin + Glycerol (R07390, EC 2.7.8.-). Catalysed by cardiolipin synthase A/B: SSU12_1208.

Name of this pathway: Glycerophospholipid metabolism - Streptococcus suis SS12 (serotype 1/2)
KEGG pathway suo00564
Class: Metabolism > Lipid metabolism
